One subsystem of The Consensus Genome-Scale Metabolic Model of Yeast (hongzhonglu/digital_cell_course), a genome-scale metabolic model of Saccharomyces cerevisiae S288C: 7 reactions and 4 genes.

1. 5,10-methylenetetrahydrofolate reductase (NADPH), EC 1.5.1.20
   5,10-methylenetetrahydrofolate + H+ + NADPH => 5-methyltetrahydrofolate + NADP(+)  (cytoplasm)
   Genes: MET13 or MET12
   Evidence: PMID 21623372
   Note: model.S(601,63) curated (PR #222)

2. methylenetetrahydrofolate dehydrogenase (NADP), EC 1.5.1.5, 3.5.4.9, 6.3.4.3
   5,10-methylenetetrahydrofolate + NADP(+) <=> 5,10-methenyl-THF + NADPH  (cytoplasm)
   Genes: ADE3

3. methenyltetrahydrofolate cyclohydrolase, EC 1.5.1.5, 3.5.4.9, 6.3.4.3
   5,10-methenyl-THF + H2O <=> 10-formyl-THF + H+  (cytoplasm)
   Genes: ADE3

4. formate-tetrahydrofolate ligase, EC 1.5.1.5, 3.5.4.9, 6.3.4.3
   ATP + formate + THF <=> 10-formyl-THF + ADP + phosphate  (cytoplasm)
   Genes: ADE3
   Evidence: PMID 10871621, 1916088, 8852837

5. formate-tetrahydrofolate ligase, EC 1.5.1.5, 3.5.4.9, 6.3.4.3
   ATP + formate + THF <=> 10-formyl-THF + ADP + phosphate  (mitochondrion)
   Genes: MIS1
   Evidence: PMID 10871621, 1916088, 8852837

6. methenyltetrahydrifikate cyclohydrolase, EC 1.5.1.5, 3.5.4.9, 6.3.4.3
   5,10-methenyl-THF + H2O <=> 10-formyl-THF + H+  (mitochondrion)
   Genes: MIS1

7. methylenetetrahydrofolate dehydrogenase (NADP), EC 1.5.1.5, 3.5.4.9, 6.3.4.3
   5,10-methylenetetrahydrofolate + NADP(+) <=> 5,10-methenyl-THF + NADPH  (mitochondrion)
   Genes: MIS1
   Evidence: PMID 10871621, 1916088, 8852837

Genes: MET13, MET12, ADE3, MIS1

Subsystem: One carbon pool by folate